DNA replication - Mycobacterium canettii CIPT 140070010
KEGG pathway mcx03030
Organism: Mycobacterium canettii CIPT 140070010 (Prokaryotes > Bacteria > Actinomycetota > Mycobacterium)
Genes are placed on KEGG's reference pathway by orthology. The organism may not use every step.
Class: Genetic Information Processing > Replication and repair

[Genes]
* BN42_40106: Conserved protein of unknown function [K02342; EC 2.7.7.7]
* dnaQ (BN42_90229): Putative DNA Polymerase III (epsilon subunit) DnaQ [K02342; EC 2.7.7.7]
* BN42_41120: Putative membrane-anchored nucleotide-binding enzyme (modular protein) (part 2) [K02342; EC 2.7.7.7]
* dnaE (BN42_21478): Putative DNA polymerase III (alpha chain) DnaE1 (DNA nucleotidyltransferase) [K02337; EC 2.7.7.7]
* dnaZX (BN42_90239): DNA polymerase III (subunit gamma/tau) DnaZ/X [K02343; EC 2.7.7.7]
* BN42_90146: DNA polymerase [K02341; EC 2.7.7.7]
* BN42_40355: Conserved protein of unknown function [K02340; EC 2.7.7.7]
* dnaN (BN42_10003): DNA polymerase III (Beta chain) DnaN (DNA nucleotidyltransferase) [K02338; EC 2.7.7.7]
* dnaB (BN42_10084): Putative replicative DNA helicase DnaB [K02314; EC 5.6.2.3]
* dnaG (BN42_40275): Putative DNA primase DnaG [K02316; EC 2.7.7.101]
* ssb (BN42_10079): Putative single-strand binding protein Ssb (helix-destabilizing protein) [K03111]
* BN42_40428: Single-stranded DNA-binding protein [K03111]
* BN42_40150: Multifunctional protein with RNase H, alpha-ribazole phosphatase, and acid phosphatase activities [K22316; EC 3.1.26.4, 3.1.3.73]
* rnhB (BN42_40898): Putative ribonuclease HII protein RnhB (RNAse HII) [K03470; EC 3.1.26.4]
* polA (BN42_21553): Putative DNA polymerase I PolA [K02335; EC 2.7.7.7]
* ligA (BN42_41022): Putative DNA ligase [NAD dependent] LigA (polydeoxyribonucleotide synthase [NAD+]) [K01972; EC 6.5.1.2]
